De Novo Triacylglycerol Biosynthesis TG(22:0/18:0/22:1(13Z)) (SMP0019552, PW020427)

Organism: Homo sapiens
Category: Metabolite Pathway / Metabolic

Description:
A triglyceride (TG, triacylglycerol, TAG, or triacylglyceride) is an ester derived from glycerol and three fatty acids. Triglycerides are the main constituents of body fat in humans and other animals, as well as vegetable fat. They are also present in the blood to enable the bidirectional transference of adipose fat and blood glucose from the liver, and are a major component of human skin oils. (Wikipedia) De novo biosynthesis of triglycerides is also known as the phosphatidic acid pathway, and it is mainly associated with the liver and adipose tissue. All membrane-localized enzymes are coloured dark green in the image. First, dihydroxyacetone phosphate (or glycerone phosphate) from glycolysis is used by the cytosolic enzyme glycerol-3-phosphate dehydrogenase [NAD(+)] to synthesize sn-glycerol 3-phosphate. Second, the mitochondrial outer membrane enzyme glycerol-3-phosphate acyltransferase esterifies an acyl-group to the sn-1 position of sn-glycerol 3-phosphate to form 1-acyl-sn-glycerol 3-phosphate (lysophosphatidic acid or LPA). The next three steps are localized to the endoplasmic reticulum membrane. The enzyme 1-acyl-sn-glycerol-3-phosphate acyltransferase converts LPA into phosphatidic acid (1,2-diacyl-sn-glycerol 3-phosphate) by esterifying an acyl-group to the sn-2 position of the glycerol backbone. Next, magnesium-dependent phosphatidate phosphatase catalyzes the conversion of phosphatidic acid into diacylglycerol. Last, the enzyme diacylglycerol O-acyltransferase synthesizes triacylglycerol from diacylglycerol and a fatty acyl-CoA.

Reactions and transport:
1. NADH + Dihydroxyacetone phosphate + Hydrogen Ion => NAD + Glycerol 3-phosphate; catalyst: Glycerol-3-phosphate dehydrogenase [NAD(+)], cytoplasmic (GPD1)
2. Docosanoyl-CoA + Glycerol 3-phosphate => Coenzyme A + LPA(22:0/0:0); catalyst: Glycerol-3-phosphate acyltransferase 1, mitochondrial (GPAM)
3. Stearoyl-CoA + LPA(22:0/0:0) => Coenzyme A + PA(22:0/18:0); catalyst: 1-acyl-sn-glycerol-3-phosphate acyltransferase alpha (AGPAT1)
4. Water + PA(22:0/18:0) => DG(22:0/18:0/0:0) + Phosphate; catalyst: Phosphatidate phosphatase LPIN1 (LPIN1)
5. DG(22:0/18:0/0:0) + Erucoyl-CoA => Coenzyme A + TG(22:0/18:0/22:1(13Z)); catalyst: Diacylglycerol O-acyltransferase 1 (DGAT1)

Linked pathways:
Glycolysis via Dihydroxyacetone phosphate

Proteins:
Glycerol-3-phosphate acyltransferase 1, mitochondrial (GPAM, Q9HCL2); Glycerol-3-phosphate dehydrogenase [NAD(+)], cytoplasmic (GPD1, P21695); 1-acyl-sn-glycerol-3-phosphate acyltransferase alpha (AGPAT1, Q99943); Diacylglycerol O-acyltransferase 1 (DGAT1, O75907); Phosphatidate phosphatase LPIN1 (LPIN1, Q14693)

Metabolites:
Coenzyme A; DG(22:0/18:0/0:0); Dihydroxyacetone phosphate; Docosanoyl-CoA; Erucoyl-CoA; Glycerol 3-phosphate; Hydrogen Ion; LPA(22:0/0:0); NAD; NADH; PA(22:0/18:0); Phosphate; Stearoyl-CoA; TG(22:0/18:0/22:1(13Z)); Water

References:
PMID 18238778, PMID 21873652, PMID 16214399, PMID 8944226, PMID 24549054, PMID 7772607, PMID 14702039, PMID 17974005